# Fatty acid degradation - Achromobacter xylosoxidans NCTC10807
KEGG pathway axx00071
Organism: Achromobacter xylosoxidans NCTC10807 (Prokaryotes > Bacteria > Betaproteobacteria > Achromobacter)
Derived from the reference map by orthology, which does not show that the pathway is active here.
Class: Metabolism > Lipid metabolism

## beta-Oxidation (module M00087, complete in this genome)
Step 1: Palmitoyl-CoA => trans-Hexadec-2-enoyl-CoA. Palmitoyl-CoA + FAD <=> trans-Hexadec-2-enoyl-CoA + FADH2 (R01279, EC 1.3.8.7, 1.3.8.8, 1.3.99.-). Catalysed by acyl-CoA dehydrogenase: bbsG (ERS451415_00105), ERS451415_00590, ERS451415_02467, ERS451415_02694; long-chain-acyl-CoA dehydrogenase: ERS451415_01587; acyl-CoA dehydrogenase: ERS451415_00875, ERS451415_04372.
Step 2: trans-Hexadec-2-enoyl-CoA <=> (S)-3-Hydroxyhexadecanoyl-CoA. (S)-3-Hydroxyhexadecanoyl-CoA <=> trans-Hexadec-2-enoyl-CoA + H2O (R04738, EC 4.2.1.17). Catalysed by enoyl-CoA hydratase: echA8_1 (ERS451415_00397); 3-hydroxyacyl-CoA dehydrogenase / enoyl-CoA hydratase / 3-hydroxybutyryl-CoA epimerase: fadJ_2 (ERS451415_04374); enoyl-CoA hydratase: fadB_3 (ERS451415_04813).
Step 3: (S)-3-Hydroxyhexadecanoyl-CoA <=> 3-Oxopalmitoyl-CoA. (S)-3-Hydroxyhexadecanoyl-CoA + NAD+ <=> 3-Oxopalmitoyl-CoA + NADH + H+ (R04737, EC 1.1.1.35). Catalysed by 3-hydroxyacyl-CoA dehydrogenase / enoyl-CoA hydratase / 3-hydroxybutyryl-CoA epimerase: fadJ_2; 3-hydroxyacyl-CoA dehydrogenase: fadJ_1 (ERS451415_03290), ERS451415_04376, fadB_2 (ERS451415_04812).
Step 4: 3-Oxopalmitoyl-CoA <=> Tetradecanoyl-CoA + Acetyl-CoA. Tetradecanoyl-CoA + Acetyl-CoA <=> CoA + 3-Oxopalmitoyl-CoA (R03991, EC 2.3.1.16). Catalysed by acetyl-CoA acyltransferase: pcaF_1 (ERS451415_03291), pcaF_4 (ERS451415_04377).
Step 5: Tetradecanoyl-CoA => trans-Tetradec-2-enoyl-CoA. Tetradecanoyl-CoA + FAD <=> trans-Tetradec-2-enoyl-CoA + FADH2 (R03990, EC 1.3.8.7, 1.3.8.8, 1.3.99.-). Catalysed by acyl-CoA dehydrogenase: bbsG, ERS451415_00590, ERS451415_02467, ERS451415_02694; long-chain-acyl-CoA dehydrogenase: ERS451415_01587; acyl-CoA dehydrogenase: ERS451415_00875, ERS451415_04372.
Step 6: trans-Tetradec-2-enoyl-CoA <=> (S)-3-Hydroxytetradecanoyl-CoA. (S)-3-Hydroxytetradecanoyl-CoA <=> trans-Tetradec-2-enoyl-CoA + H2O (R04740, EC 4.2.1.17). Catalysed by enoyl-CoA hydratase: echA8_1; 3-hydroxyacyl-CoA dehydrogenase / enoyl-CoA hydratase / 3-hydroxybutyryl-CoA epimerase: fadJ_2; enoyl-CoA hydratase: fadB_3.
Step 7: (S)-3-Hydroxytetradecanoyl-CoA <=> 3-Oxotetradecanoyl-CoA. (S)-3-Hydroxytetradecanoyl-CoA + NAD+ <=> 3-Oxotetradecanoyl-CoA + NADH (R04739, EC 1.1.1.35). Catalysed by 3-hydroxyacyl-CoA dehydrogenase / enoyl-CoA hydratase / 3-hydroxybutyryl-CoA epimerase: fadJ_2; 3-hydroxyacyl-CoA dehydrogenase: fadJ_1, ERS451415_04376, fadB_2.
Step 8: 3-Oxotetradecanoyl-CoA <=> Lauroyl-CoA + Acetyl-CoA. Lauroyl-CoA + Acetyl-CoA <=> CoA + 3-Oxotetradecanoyl-CoA (R03858, EC 2.3.1.16). Catalysed by acetyl-CoA acyltransferase: pcaF_1, pcaF_4.
Step 9: Lauroyl-CoA => 2-trans-Dodecenoyl-CoA. Lauroyl-CoA + FAD <=> 2-trans-Dodecenoyl-CoA + FADH2 (R03857, EC 1.3.8.7, 1.3.8.8, 1.3.99.-). Catalysed by acyl-CoA dehydrogenase: bbsG, ERS451415_00590, ERS451415_02467, ERS451415_02694; long-chain-acyl-CoA dehydrogenase: ERS451415_01587; acyl-CoA dehydrogenase: ERS451415_00875, ERS451415_04372.
Step 10: 2-trans-Dodecenoyl-CoA <=> (S)-3-Hydroxydodecanoyl-CoA. (S)-3-Hydroxydodecanoyl-CoA <=> 2-trans-Dodecenoyl-CoA + H2O (R04170, EC 4.2.1.17). Catalysed by enoyl-CoA hydratase: echA8_1; 3-hydroxyacyl-CoA dehydrogenase / enoyl-CoA hydratase / 3-hydroxybutyryl-CoA epimerase: fadJ_2; enoyl-CoA hydratase: fadB_3.
Step 11: (S)-3-Hydroxydodecanoyl-CoA <=> 3-Oxododecanoyl-CoA. (S)-3-Hydroxydodecanoyl-CoA + NAD+ <=> 3-Oxododecanoyl-CoA + NADH + H+ (R04741, EC 1.1.1.35). Catalysed by 3-hydroxyacyl-CoA dehydrogenase / enoyl-CoA hydratase / 3-hydroxybutyryl-CoA epimerase: fadJ_2; 3-hydroxyacyl-CoA dehydrogenase: fadJ_1, ERS451415_04376, fadB_2.
Step 12: 3-Oxododecanoyl-CoA <=> Decanoyl-CoA + Acetyl-CoA. Decanoyl-CoA + Acetyl-CoA <=> CoA + 3-Oxododecanoyl-CoA (R04742, EC 2.3.1.16). Catalysed by acetyl-CoA acyltransferase: pcaF_1, pcaF_4.
Step 13: Decanoyl-CoA => trans-Dec-2-enoyl-CoA. Decanoyl-CoA + FAD <=> trans-Dec-2-enoyl-CoA + FADH2 (R04754, EC 1.3.8.7, 1.3.8.8, 1.3.99.-). Catalysed by acyl-CoA dehydrogenase: bbsG, ERS451415_00590, ERS451415_02467, ERS451415_02694; long-chain-acyl-CoA dehydrogenase: ERS451415_01587; acyl-CoA dehydrogenase: ERS451415_00875, ERS451415_04372.
Step 14: trans-Dec-2-enoyl-CoA <=> (S)-Hydroxydecanoyl-CoA. (S)-Hydroxydecanoyl-CoA <=> trans-Dec-2-enoyl-CoA + H2O (R04744, EC 4.2.1.17). Catalysed by enoyl-CoA hydratase: echA8_1; 3-hydroxyacyl-CoA dehydrogenase / enoyl-CoA hydratase / 3-hydroxybutyryl-CoA epimerase: fadJ_2; enoyl-CoA hydratase: fadB_3.
Step 15: (S)-Hydroxydecanoyl-CoA <=> 3-Oxodecanoyl-CoA. (S)-Hydroxydecanoyl-CoA + NAD+ <=> 3-Oxodecanoyl-CoA + NADH + H+ (R04743, EC 1.1.1.35). Catalysed by 3-hydroxyacyl-CoA dehydrogenase: fadJ_1, ERS451415_04376, fadB_2.
Step 16: 3-Oxodecanoyl-CoA <=> Octanoyl-CoA + Acetyl-CoA. Octanoyl-CoA + Acetyl-CoA <=> CoA + 3-Oxodecanoyl-CoA (R03778, EC 2.3.1.16). Catalysed by acetyl-CoA acyltransferase: pcaF_1, pcaF_4.
Step 17: Octanoyl-CoA => trans-Oct-2-enoyl-CoA. Octanoyl-CoA + FAD <=> trans-Oct-2-enoyl-CoA + FADH2 (R03777, EC 1.3.8.7, 1.3.8.8, 1.3.99.-). Catalysed by acyl-CoA dehydrogenase: bbsG, ERS451415_00590, ERS451415_02467, ERS451415_02694; long-chain-acyl-CoA dehydrogenase: ERS451415_01587; acyl-CoA dehydrogenase: ERS451415_00875, ERS451415_04372.
Step 18: trans-Oct-2-enoyl-CoA <=> (S)-3-Hydroxyoctanoyl-CoA. (S)-3-Hydroxyoctanoyl-CoA <=> trans-Oct-2-enoyl-CoA + H2O (R04746, EC 4.2.1.17). Catalysed by enoyl-CoA hydratase: echA8_1; 3-hydroxyacyl-CoA dehydrogenase / enoyl-CoA hydratase / 3-hydroxybutyryl-CoA epimerase: fadJ_2; enoyl-CoA hydratase: fadB_3.
Step 19: (S)-3-Hydroxyoctanoyl-CoA <=> 3-Oxooctanoyl-CoA. (S)-3-Hydroxyoctanoyl-CoA + NAD+ <=> 3-Oxooctanoyl-CoA + NADH + H+ (R04745, EC 1.1.1.35). Catalysed by 3-hydroxyacyl-CoA dehydrogenase / enoyl-CoA hydratase / 3-hydroxybutyryl-CoA epimerase: fadJ_2; 3-hydroxyacyl-CoA dehydrogenase: fadJ_1, ERS451415_04376, fadB_2.
Step 20: 3-Oxooctanoyl-CoA <=> Hexanoyl-CoA + Acetyl-CoA. Hexanoyl-CoA + Acetyl-CoA <=> CoA + 3-Oxooctanoyl-CoA (R04747, EC 2.3.1.16). Catalysed by acetyl-CoA acyltransferase: pcaF_1, pcaF_4.
Step 21: Hexanoyl-CoA => trans-Hex-2-enoyl-CoA. Hexanoyl-CoA + FAD <=> trans-Hex-2-enoyl-CoA + FADH2 (R04751, EC 1.3.8.1, 1.3.8.7, 1.3.8.8, 1.3.99.-). Catalysed by butyryl-CoA dehydrogenase: ERS451415_02586; acyl-CoA dehydrogenase: bbsG, ERS451415_00590, ERS451415_02467, ERS451415_02694; long-chain-acyl-CoA dehydrogenase: ERS451415_01587; acyl-CoA dehydrogenase: ERS451415_00875, ERS451415_04372.
Step 22: trans-Hex-2-enoyl-CoA <=> (S)-Hydroxyhexanoyl-CoA. (S)-Hydroxyhexanoyl-CoA <=> trans-Hex-2-enoyl-CoA + H2O (R04749, EC 4.2.1.17). Catalysed by enoyl-CoA hydratase: echA8_1; 3-hydroxyacyl-CoA dehydrogenase / enoyl-CoA hydratase / 3-hydroxybutyryl-CoA epimerase: fadJ_2.
Step 23: (S)-Hydroxyhexanoyl-CoA <=> 3-Oxohexanoyl-CoA. (S)-Hydroxyhexanoyl-CoA + NAD+ <=> 3-Oxohexanoyl-CoA + NADH + H+ (R04748, EC 1.1.1.35). Catalysed by 3-hydroxyacyl-CoA dehydrogenase / enoyl-CoA hydratase / 3-hydroxybutyryl-CoA epimerase: fadJ_2; 3-hydroxyacyl-CoA dehydrogenase: fadJ_1, ERS451415_04376, fadB_2.
Step 24: 3-Oxohexanoyl-CoA <=> Butanoyl-CoA + Acetyl-CoA. Acetyl-CoA + Butanoyl-CoA <=> CoA + 3-Oxohexanoyl-CoA (R01177, EC 2.3.1.16, 2.3.1.9). Catalysed by acetyl-CoA C-acetyltransferase: ERS451415_00110, thlA_1 (ERS451415_00117), ERS451415_02304, pcaF_1, pcaF_3 (ERS451415_04106), thlA_2 (ERS451415_04113), phbA (ERS451415_04373), bktB (ERS451415_04665); acetyl-CoA acyltransferase: pcaF_1, pcaF_4.
Step 25: Butanoyl-CoA => Crotonoyl-CoA. Butanoyl-CoA + FAD <=> FADH2 + Crotonoyl-CoA (R01175, EC 1.3.8.1, 1.3.8.7, 1.3.99.-). Catalysed by butyryl-CoA dehydrogenase: ERS451415_02586; acyl-CoA dehydrogenase: bbsG, ERS451415_00590, ERS451415_02467, ERS451415_02694; acyl-CoA dehydrogenase: ERS451415_00875, ERS451415_04372.
Step 26: Crotonoyl-CoA <=> (S)-3-Hydroxybutanoyl-CoA. (S)-3-Hydroxybutanoyl-CoA <=> Crotonoyl-CoA + H2O (R03026, EC 4.2.1.17). Catalysed by enoyl-CoA hydratase: echA8_1; 3-hydroxyacyl-CoA dehydrogenase / enoyl-CoA hydratase / 3-hydroxybutyryl-CoA epimerase: fadJ_2; enoyl-CoA hydratase: fadB_3.
Step 27: (S)-3-Hydroxybutanoyl-CoA <=> Acetoacetyl-CoA. (S)-3-Hydroxybutanoyl-CoA + NAD+ <=> Acetoacetyl-CoA + NADH + H+ (R01975, EC 1.1.1.35). Catalysed by 3-hydroxyacyl-CoA dehydrogenase / enoyl-CoA hydratase / 3-hydroxybutyryl-CoA epimerase: fadJ_2; 3-hydroxyacyl-CoA dehydrogenase: fadJ_1, ERS451415_04376, fadB_2.
Step 28: Acetoacetyl-CoA <=> Acetyl-CoA. 2 Acetyl-CoA <=> CoA + Acetoacetyl-CoA (R00238, EC 2.3.1.16, 2.3.1.9). Catalysed by acetyl-CoA C-acetyltransferase: ERS451415_00110, thlA_1, ERS451415_02304, pcaF_1, pcaF_3, thlA_2, phbA, bktB; acetyl-CoA acyltransferase: pcaF_1, pcaF_4.

## Further reactions
  Hexadecanoic acid <=> Palmitoyl-CoA. ATP + Hexadecanoic acid + CoA <=> AMP + Palmitoyl-CoA + Diphosphate (R01280, EC 6.2.1.3). Catalysed by long-chain-fatty-acid---CoA ligase: fadD_1 (ERS451415_00829), fadD_2 (ERS451415_00895), ERS451415_03724, fadD_7 (ERS451415_04301), fadD_8 (ERS451415_04380), ERS451415_05937.
  (S)-3-Hydroxybutanoyl-CoA <=> (R)-3-Hydroxybutanoyl-CoA (R03276, EC 5.1.2.3). Catalysed by 3-hydroxyacyl-CoA dehydrogenase / enoyl-CoA hydratase / 3-hydroxybutyryl-CoA epimerase: fadJ_2.
  Glutaryl-CoA => Crotonoyl-CoA. Glutaryl-CoA + FAD <=> FADH2 + Crotonoyl-CoA + CO2 (R02487, EC 1.3.8.6). Catalysed by glutaryl-CoA dehydrogenase: ERS451415_04881.
  Primary alcohol <=> Aldehyde. Primary alcohol + NAD+ <=> Aldehyde + NADH + H+ (R00623, EC 1.1.1.1). Catalysed by S-(hydroxymethyl)glutathione dehydrogenase / alcohol dehydrogenase: frmA (ERS451415_00288); alcohol dehydrogenase, propanol-preferring: adh (ERS451415_02756), adhT_2 (ERS451415_04875).
  Aldehyde <=> Fatty acid. Aldehyde + NAD+ + H2O <=> Fatty acid + NADH + H+ (R00631, EC 1.2.1.3). Catalysed by aldehyde dehydrogenase (NAD+): puuC_2 (ERS451415_02338).
  Oxidized rubredoxin => Reduced rubredoxin. 2 Reduced rubredoxin + NAD+ + H+ <=> 2 Oxidized rubredoxin + NADH (R02000, EC 1.18.1.3). Catalysed by 3-phenylpropionate/trans-cinnamate dioxygenase ferredoxin reductase component: thcD_2 (ERS451415_02891).

## Compounds on the reference map, across all species
CoA; Acetyl-CoA; Aldehyde; Butanoyl-CoA; Palmitoyl-CoA; Fatty acid; Primary alcohol; Acyl-carrier protein; Hexadecanoic acid; Acetoacetyl-CoA; Reduced rubredoxin; Oxidized rubredoxin; Glutarate; Hexadecanal; Glutaryl-CoA; Long-chain fatty acid; 1-Hexadecanol; Crotonoyl-CoA; (S)-3-Hydroxybutanoyl-CoA; Alkane; Lauroyl-CoA; Octanoyl-CoA; Tetradecanoyl-CoA; L-Palmitoylcarnitine; 2-trans-Dodecenoyl-CoA; omega-Hydroxy fatty acid; (R)-3-Hydroxybutanoyl-CoA; alpha-Hydroxy fatty acid; (S)-3-Hydroxyhexadecanoyl-CoA; 3-Oxopalmitoyl-CoA; (S)-3-Hydroxytetradecanoyl-CoA; 3-Oxotetradecanoyl-CoA; (S)-3-Hydroxydodecanoyl-CoA; 3-Oxododecanoyl-CoA; (S)-Hydroxydecanoyl-CoA; 3-Oxodecanoyl-CoA; (S)-3-Hydroxyoctanoyl-CoA; 3-Oxooctanoyl-CoA; (S)-Hydroxyhexanoyl-CoA; 3-Oxohexanoyl-CoA; Hexanoyl-CoA; trans-Hex-2-enoyl-CoA; trans-Hexadec-2-enoyl-CoA; trans-Tetradec-2-enoyl-CoA; Decanoyl-CoA; trans-Dec-2-enoyl-CoA; trans-Oct-2-enoyl-CoA; trans,cis-Lauro-2,6-dienoyl-CoA; cis,cis-3,6-Dodecadienoyl-CoA; Long-chain acyl-[acyl-carrier protein]

## Modules complete in this genome
  beta-Oxidation, acyl-CoA synthesis (M00086)
  beta-Oxidation (M00087)

## Related pathways
  Citrate cycle (TCA cycle); Fatty acid biosynthesis; Glycerolipid metabolism; Glyoxylate and dicarboxylate metabolism; Butanoate metabolism
